One subsystem of Path2Models BMID000000142668, a genome-scale metabolic model of Campylobacter jejuni subsp. jejuni (strain S3): 6 reactions and 6 genes.
The model assigns no subsystems; reactions are grouped by the KEGG pathway of their KEGG reaction, so a group may be only a fragment of its pathway. Arrows are two-way because the pipeline did not curate directions.

1. UDP-N-acetylmuramoyl-L-alanine:D-glutamate ligase(ADP-forming), EC 6.3.2.9
   H(+) + ADP + phosphate + UDP-N-acetylmuramoyl-L-alanyl-D-glutamate(4-) <-> UDP-N-acetylmuramoyl-L-alaninate(3-) + ATP + D-glutamate  (intracellular)
   Genes: CJS3_0421

2. glutamate racemase, EC 5.1.1.3
   L-glutamate <-> D-glutamate  (intracellular)
   Genes: CJS3_1734

3. UDP-N-acetylmuramate:L-alanine ligase (ADP-forming), EC 6.3.2.8
   H(+) + UDP-N-acetylmuramoyl-L-alaninate(3-) + ADP + phosphate <-> ATP + L-alanine zwitterion + UDP-N-acetyl-alpha-D-muramate  (intracellular)
   Genes: CJS3_1103

4. L-Glutamine amidohydrolase, EC 1.4.1.13, 1.4.7.1, 3.5.1.2, 3.5.1.38, 4.3.3.6, 6.3.5.4, 6.3.5.5
   H2O + L-glutamine zwitterion <-> NH4(+) + L-glutamate  (intracellular)
   Genes: CJS3_0750

5. L-glutamate:NAD+ oxidoreductase (deaminating), EC 1.4.1.2, 1.4.1.3, 1.4.1.4
   H2O + NAD(+) + L-glutamate <-> H(+) + NADH(2-) + NH4(+) + 2-oxoglutarate  (intracellular)
   Genes: CJS3_0008 or CJS3_0810

6. L-Glutamate:NADP+ oxidoreductase (deaminating), EC 1.4.1.13, 1.4.1.2, 1.4.1.3, 1.4.1.4
   H2O + NADP(+) + L-glutamate <-> H(+) + NH4(+) + 2-oxoglutarate + NADPH  (intracellular)
   Genes: CJS3_0008 or CJS3_0810

Genes: CJS3_1103, CJS3_0421, CJS3_1734, CJS3_0750, CJS3_0008, CJS3_0810

Subsystem: D-Glutamine and D-glutamate metabolism